A KEGG organism pathway
Organism: Paenibacillus sp. YPG26 (Prokaryotes > Bacteria > Bacilli > Paenibacillus)
The steps and any description are KEGG's general ones. This genome's genes are matched to them by orthology.
Only part of this genome's gene assignments is listed here.

Reactions:
  trans-3-Chloro-2-propene-1-ol => trans-3-Chloroallyl aldehyde. trans-3-Chloro-2-propene-1-ol + NAD+ <=> trans-3-Chloroallyl aldehyde + NADH + H+ (R05233, EC 1.1.1.1). Catalysed by S-(hydroxymethyl)glutathione dehydrogenase / alcohol dehydrogenase: LDO05_09705; acetaldehyde dehydrogenase / alcohol dehydrogenase: adhE (LDO05_07825).
  cis-3-Chloro-2-propene-1-ol => cis-3-Chloroallyl aldehyde. cis-3-Chloro-2-propene-1-ol + NAD+ <=> cis-3-Chloroallyl aldehyde + NADH + H+ (R05234, EC 1.1.1.1). Catalysed by S-(hydroxymethyl)glutathione dehydrogenase / alcohol dehydrogenase: LDO05_09705; acetaldehyde dehydrogenase / alcohol dehydrogenase: adhE.

Name of this pathway: Chloroalkane and chloroalkene degradation - Paenibacillus sp. YPG26
KEGG pathway payg00625
Class: Metabolism > Xenobiotics biodegradation and metabolism
